Pyrimidine metabolism in Peptoniphilus asaccharolyticus
Subsystem of 1258.0 (lanl/friendlyNets), a genome-scale metabolic model of Peptoniphilus asaccharolyticus. It holds 63 reactions and 37 genes.
The model file names no subsystems; reactions are grouped by the subsystem or pathway that their identifiers have in BiGG, VMH, KEGG or MetaCyc, so a group may be only a fragment of its pathway.

1. ATP:CMP phosphotransferase (rxn00364_c0), EC 2.7.4.14, 2.7.4.25
   ATP + CMP + H+ ⇌ ADP + CDP  (cytosol)
   Genes: MBL7574954.1 or MBL7576357.1

2. 2'-Deoxycytidine diphosphate:oxidized-thioredoxin 2'-oxidoreductase (rxn06076_c0), EC 1.17.4.1
   CDP + trdrd → H2O + dCDP + trdox  (cytosol)
   Genes: MBL7575875.1 or MBL7575876.1

3. ATP:dCMP phosphotransferase (rxn01219_c0), EC 2.7.4.14, 2.7.4.25
   dCMP + ATP + H+ ⇌ dCDP + ADP  (cytosol)
   Genes: MBL7574954.1 or MBL7576357.1

4. dCTP:cytidine 5'-phosphotransferase (rxn01705_c0), EC 2.7.1.48
   dCTP + Cytidine ⇌ CMP + H+ + dCDP  (cytosol)
   Genes: MBL7574997.1

5. dCTP:uridine 5'-phosphotransferase (rxn01674_c0), EC 2.7.1.48
   Uridine + dCTP ⇌ H+ + UMP + dCDP  (cytosol)
   Genes: MBL7574997.1

6. dATP:uridine 5'-phosphotransferase (rxn01129_c0), EC 2.7.1.48
   dATP + Uridine ⇌ dADP + H+ + UMP  (cytosol)
   Genes: MBL7574997.1

7. Uridine 5'-monophosphate phosphohydrolase (rxn00708_c0), EC 3.1.3.5
   H2O + UMP → Phosphate + Uridine  (cytosol)
   Genes: MBL7575772.1 or MBL7576155.1

8. dTTP:uridine 5'-phosphotransferase (rxn01516_c0), EC 2.7.1.48
   Uridine + TTP → H+ + UMP + dTDP  (cytosol)
   Genes: MBL7574997.1

9. dGTP:uridine 5'-phosphotransferase (rxn01370_c0), EC 2.7.1.48
   dGTP + Uridine ⇌ H+ + UMP + dGDP  (cytosol)
   Genes: MBL7574997.1

10. ATP:UMP phosphotransferase (rxn00119_c0), EC 2.7.4.14, 2.7.4.22, 2.7.4.4
   ATP + H+ + UMP ⇌ ADP + UDP  (cytosol)
   Genes: MBL7575115.1

11. dUTP:uridine 5'-phosphotransferase (rxn01679_c0), EC 2.7.1.48
   Uridine + dUTP ⇌ H+ + UMP + dUDP  (cytosol)
   Genes: MBL7574997.1

12. ITP:uridine 5'-phosphotransferase (rxn00715_c0), EC 2.7.1.48
   ITP + Uridine ⇌ H+ + IDP + UMP  (cytosol)
   Genes: MBL7574997.1

13. ITP:cytidine 5'-phosphotransferase (rxn00707_c0), EC 2.7.1.48
   ITP + Cytidine ⇌ IDP + CMP + H+  (cytosol)
   Genes: MBL7574997.1

14. dUTP:cytidine 5'-phosphotransferase (rxn01706_c0), EC 2.7.1.48
   dUTP + Cytidine ⇌ dUDP + CMP + H+  (cytosol)
   Genes: MBL7574997.1

15. ATP:dUMP phosphotransferase (rxn01517_c0), EC 2.7.4.4, 2.7.4.9
   ATP + H+ + dUMP ⇌ ADP + dUDP  (cytosol)
   Genes: MBL7575890.1

16. dGTP:cytidine 5'-phosphotransferase (rxn01510_c0), EC 2.7.1.48
   dGTP + Cytidine ⇌ CMP + H+ + dGDP  (cytosol)
   Genes: MBL7574997.1

17. ATP:dTMP phosphotransferase (rxn01513_c0), EC 2.7.4.12, 2.7.4.13, 2.7.4.9
   ATP + H+ + dTMP ⇌ ADP + dTDP  (cytosol)
   Genes: MBL7575890.1

18. ATP:dTDP phosphotransferase (rxn01512_c0), EC 2.7.4.6
   ATP + dTDP → ADP + TTP  (cytosol)

19. dTTP:cytidine 5'-phosphotransferase (rxn01515_c0), EC 2.7.1.48
   TTP + Cytidine → CMP + H+ + dTDP  (cytosol)
   Genes: MBL7574997.1

20. UTP:uridine 5'-phosphotransferase (rxn00712_c0), EC 2.7.1.48
   UTP + Uridine → UDP + H+ + UMP  (cytosol)
   Genes: MBL7574997.1

21. Uridine:phosphate alpha-D-ribosyltransferase (rxn01366_c0), EC 2.4.2.2, 2.4.2.3
   Phosphate + Uridine ⇌ Uracil + Ribose 1-phosphate  (cytosol)
   Genes: MBL7574946.1

22. uracil hydro-lyase (adding D-ribose 5-phosphate;pseudouridine-5'-phosphate-forming) (rxn00776_c0), EC 3.2.-.-, 4.2.1.70
   Uracil + ribose-5-phosphate → H2O + Pseudouridine 5'-phosphate  (cytosol)
   Genes: MBL7574877.1

23. UMP:diphosphate phospho-alpha-D-ribosyltransferase (rxn00711_c0), EC 2.4.2.9
   Uracil + PRPP → PPi + H+ + UMP  (cytosol)
   Genes: (MBL7575072.1 or MBL7575047.1) and MBL7574467.1

24. deoxyuridine:orthophosphate 2-deoxy-D-ribosyltransferase (rxn01799_c0), EC 2.4.2.1, 2.4.2.23, 2.4.2.3
   Phosphate + Deoxyuridine ⇌ Uracil + deoxyribose-1-phosphate  (cytosol)
   Genes: MBL7574699.1 or MBL7574945.1 or MBL7574854.1 or MBL7574946.1

25. thymidine:phosphate deoxy-alpha-D-ribosyltransferase (rxn01146_c0), EC 2.4.2.2, 2.4.2.4
   Thymidine + Phosphate ⇌ Thymine + deoxyribose-1-phosphate  (cytosol)
   Genes: MBL7574946.1

26. Cytidine:orthophosphate alpha-D-ribosyltransferase (rxn01648_c0), EC 2.4.2.2
   Phosphate + Cytidine ⇌ Cytosine + Ribose 1-phosphate  (cytosol)
   Genes: MBL7574946.1

27. GTP:uridine 5'-phosphotransferase (rxn00713_c0), EC 2.7.1.48
   GTP + Uridine → GDP + H+ + UMP  (cytosol)
   Genes: MBL7574997.1

28. ATP:uridine 5'-phosphotransferase (rxn00709_c0), EC 2.7.1.48
   ATP + Uridine → ADP + H+ + UMP  (cytosol)
   Genes: MBL7574997.1

29. dATP:cytidine 5'-phosphotransferase (rxn01128_c0), EC 2.7.1.48
   dATP + Cytidine ⇌ CMP + H+ + dADP  (cytosol)
   Genes: MBL7574997.1

30. NADPH:oxidized-thioredoxin oxidoreductase (rxn05289_c0), EC 1.6.4.5, 1.8.1.9
   NADPH + H+ + trdox ⇌ NADP + trdrd  (cytosol)
   Genes: MBL7575461.1 or MBL7574742.1

31. 2'-Deoxyuridine 5'-triphosphate:oxydized-thioredoxin 2'-oxidoreductase (rxn05235_c0), EC 1.17.4.2
   trdrd + CTP → trdox + H2O + dCTP  (cytosol)
   Genes: MBL7575222.1

32. 2'-Deoxyuridine 5'-triphosphate:oxydized-thioredoxin 2'-oxidoreductase (rxn05236_c0), EC 1.17.4.2
   UTP + trdrd → H2O + dUTP + trdox  (cytosol)
   Genes: MBL7575222.1

33. dUTP nucleotidohydrolase (rxn01519_c0), EC 3.6.1.19, 3.6.1.23
   H2O + dUTP → PPi + 2 H+ + dUMP  (cytosol)
   Genes: MBL7575098.1 or MBL7575384.1

34. 2'-Deoxyuridine 5'-monophosphate phosphohydrolase (rxn01521_c0), EC 3.1.3.5
   H2O + dUMP → Phosphate + Deoxyuridine  (cytosol)
   Genes: MBL7576155.1 or MBL7575772.1 or MBL7576155.1

35. ATP:deoxyuridine 5'-phosphotransferase (rxn01518_c0), EC 2.7.1.21
   Deoxyuridine + ATP → ADP + H+ + dUMP  (cytosol)
   Genes: MBL7574875.1

36. 5,10-Methylenetetrahydrofolate:dUMP C-methyltransferase (rxn01520_c0), EC 2.1.1.45
   5-10-Methylenetetrahydrofolate + dUMP → dTMP + Dihydrofolate  (cytosol)

37. Thymidylate 5'-phosphohydrolase (rxn01145_c0), EC 3.1.3.35, 3.1.3.5
   dTMP + H2O → Phosphate + Thymidine  (cytosol)
   Genes: MBL7575772.1 or MBL7576155.1

38. ATP:thymidine 5'-phosphotransferase (rxn01143_c0), EC 2.7.1.21
   ATP + Thymidine → ADP + H+ + dTMP  (cytosol)
   Genes: MBL7574875.1

39. 2'-Deoxyuridine 5'-diphosphate:oxidized-thioredoxin 2'-oxidoreductase (rxn06075_c0), EC 1.17.4.1
   UDP + trdrd → H2O + dUDP + trdox  (cytosol)
   Genes: MBL7575875.1 or MBL7575876.1

40. ATP:CDP phosphotransferase (rxn00409_c0), EC 2.7.4.6
   ATP + CDP → ADP + CTP  (cytosol)

41. CTP diphosphohydrolase (diphosphate-forming) (rxn00367_c0), EC 3.6.1.-, 3.6.1.65, 3.6.1.8
   H2O + CTP → PPi + CMP + 2 H+  (cytosol)
   Genes: MBL7574803.1

42. 2'-Deoxycytidine 5'-monophosphate phosphohydrolase (rxn01218_c0), EC 3.1.3.-, 3.1.3.5
   H2O + dCMP → Deoxycytidine + Phosphate  (cytosol)
   Genes: MBL7576155.1 or MBL7575772.1

43. Deoxycytidine aminohydrolase (rxn01800_c0), EC 3.5.4.14, 3.5.4.5
   H2O + H+ + Deoxycytidine → NH3 + Deoxyuridine  (cytosol)
   Genes: MBL7575184.1

44. dCMP aminohydrolase (rxn01217_c0), EC 3.5.4.12
   H2O + H+ + dCMP → dUMP + NH3  (cytosol)
   Genes: MBL7576307.1

45. (S)-Dihydroorotate amidohydrolase (rxn01465_c0), EC 3.5.2.3
   S-Dihydroorotate + H2O ⇌ N-Carbamoyl-L-aspartate + H+  (cytosol)
   Genes: MBL7576137.1

46. 2',3'-Cyclic CMP 3'-nucleotidohydrolase (rxn02762_c0), EC 3.1.4.16
   2',3'-Cyclic CMP + H2O → 3'-CMP + H+  (cytosol)
   Genes: MBL7575444.1

47. ATP:pseudouridine 5'-phosphotransferase (rxn02375_c0), EC 2.7.1.83
   Pseudouridine + ATP → Pseudouridine 5'-phosphate + ADP + H+  (cytosol)
   Genes: MBL7574876.1

48. Cytidine-5'-monophosphate phosphohydrolase (rxn00363_c0), EC 3.1.3.5, 3.1.3.91
   H2O + CMP → Phosphate + Cytidine  (cytosol)
   Genes: MBL7575772.1 or MBL7576155.1

49. GTP:cytidine 5'-phosphotransferase (rxn00369_c0), EC 2.7.1.-, 2.7.1.48
   GTP + Cytidine → GDP + CMP + H+  (cytosol)
   Genes: MBL7574997.1

50. ATP:cytidine 5'-phosphotransferase (rxn00365_c0), EC 2.7.1.-, 2.7.1.213, 2.7.1.48
   ATP + Cytidine → ADP + CMP + H+  (cytosol)
   Genes: MBL7574997.1

51. UTP:cytidine 5'-phosphotransferase (rxn00368_c0), EC 2.7.1.48
   UTP + Cytidine → UDP + CMP + H+  (cytosol)
   Genes: MBL7574997.1

52. Cytidine aminohydrolase (rxn01368_c0), EC 3.5.4.5
   H2O + H+ + Cytidine → NH3 + Uridine  (cytosol)
   Genes: MBL7575184.1

53. 2',3'-Cyclic UMP 3'-nucleotidohydrolase (rxn02522_c0), EC 3.1.4.16
   2',3'-Cyclic UMP + H2O → 3'-UMP + H+  (cytosol)
   Genes: MBL7575444.1

54. Carbamoyl-phosphate:L-aspartate carbamoyltransferase (rxn01018_c0), EC 2.1.3.2
   L-Aspartate + Carbamoylphosphate → Phosphate + H+ + N-Carbamoyl-L-aspartate  (cytosol)
   Genes: MBL7574341.1 or MBL7574342.1

55. (S)-dihydroorotate:NAD+ oxidoreductase (rxn01361_c0), EC 1.3.1.14, 1.3.3.2
   NAD + S-Dihydroorotate ⇌ NADH + H+ + Orotate  (cytosol)
   Genes: MBL7574343.1 or MBL7574344.1

56. Orotidine-5'-phosphate:diphosphate phospho-alpha-D-ribosyl-transferase (rxn01362_c0), EC 2.4.2.10
   Orotate + PRPP → PPi + H+ + Orotidylic acid  (cytosol)
   Genes: MBL7575679.1

57. orotidine-5'-phosphate carboxy-lyase (UMP-forming) (rxn00710_c0), EC 4.1.1.23
   Orotidylic acid + H+ → UMP + CO2  (cytosol)
   Genes: MBL7575680.1

58. 5,6-Dihydrouracil amidohydrolase (rxn01626_c0), EC 3.5.2.2
   Hydrouracil + H2O → 3-Ureidopropanoate + H+  (cytosol)
   Genes: MBL7575615.1

59. 5,6-Dihydrothymine amidohydrolase (rxn02190_c0), EC 3.5.2.2
   Dihydrothymine + H2O → 3-Ureidoisobutyrate + H+  (cytosol)
   Genes: MBL7575615.1

60. ATP:UDP phosphotransferase (rxn00117_c0), EC 2.7.4.6
   ATP + UDP → ADP + UTP  (cytosol)

61. Uridine triphosphate pyrophosphohydrolase (rxn00463_c0), EC 3.6.1.19, 3.6.1.8
   H2O + UTP → PPi + 2 H+ + UMP  (cytosol)
   Genes: MBL7574803.1

62. UTP:L-glutamine amido-ligase (ADP-forming) (rxn00412_c0), EC 6.3.4.2
   H2O + ATP + L-Glutamine + UTP → ADP + Phosphate + L-Glutamate + CTP + 2 H+  (cytosol)
   Genes: MBL7574773.1

63. UTP:ammonia ligase(ADP-forming) (rxn00410_c0), EC 6.3.4.2
   ATP + NH3 + UTP → ADP + Phosphate + CTP + 2 H+  (cytosol)
   Genes: MBL7574773.1

Genes: MBL7574954.1, MBL7576357.1, MBL7574997.1, MBL7576155.1, MBL7575772.1, MBL7575222.1, MBL7575680.1, MBL7576307.1, MBL7575679.1, MBL7576137.1, MBL7575444.1, MBL7574803.1, MBL7574946.1, MBL7574876.1, MBL7574875.1, MBL7574877.1, MBL7575072.1, MBL7575047.1, MBL7574467.1, MBL7574773.1, MBL7574341.1, MBL7574342.1, MBL7574343.1, MBL7574344.1, MBL7575890.1, MBL7575184.1, MBL7575615.1, MBL7575875.1, MBL7575876.1, MBL7575115.1, MBL7574699.1, MBL7574945.1, MBL7574854.1, MBL7575098.1, MBL7575384.1, MBL7575461.1, MBL7574742.1